Citrobacter_portucalensis_Metacyc (JunGeng/Microbiota-D3): L-homoserine biosynthesis
Organism: Citrobacter portucalensis
3 reactions and 6 genes.

1. homoserine dehydrogenase (HOMOSERDEHYDROG-RXN), EC 1.1.1.3
   L-aspartate 4-semialdehyde + NADH-P-OR-NOP + H+ → L-homoserine + NAD(P)+  (system)
   Genes: WP_003829761.1 or WP_008787044.1

2. aspartate kinase;aspartokinase (ASPARTATEKIN-RXN), EC 2.7.2.4
   ATP + L-aspartate → ADP + L-aspartyl-4-phosphate  (system)
   Genes: WP_003829761.1 or WP_008787044.1 or lysC [WP_048224056.1] or WP_079935020.1

3. aspartate semialdehyde dehydrogenase;aspartate-beta-semialdehyde dehydrogenase;aspartate-semialdehyde dehydrogenase (ASPARTATE-SEMIALDEHYDE-DEHYDROGENASE-RXN), EC 1.2.1.11
   L-aspartate 4-semialdehyde + NADP+ + phosphate ⇌ L-aspartyl-4-phosphate + NADPH + H+  (system)
   Genes: asd [WP_003827614.1] or LY264_RS07520 [WP_008785360.1]

Genes: WP_003829761.1, WP_008787044.1, lysC, WP_079935020.1, asd, LY264_RS07520